One subsystem of Path2Models BMID000000141991, a genome-scale metabolic model of Bacillus cereus (strain B4264): 29 reactions and 74 genes.
The model assigns no subsystems; reactions are grouped by the KEGG pathway of their KEGG reaction, so a group may be only a fragment of its pathway. Arrows are two-way because the pipeline did not curate directions.

1. D-fructose-1,6-bisphosphate D-glyceraldehyde-3-phosphate-lyase (glycerone-phosphate-forming), EC 4.1.2.13
   D-fructofuranose 1,6-bisphosphate(4-) <=> D-glyceraldehyde 3-phosphate + glycerone phosphate  (intracellular)
   Genes: BCB4264_A5458 or MetaCyc_GI1K_2958_MONOMER or MetaCyc_GI1K_5409_MONOMER

2. ATP:glycerone phosphotransferase, EC 2.7.1.29
   H(+) + ADP + glycerone phosphate <=> ATP + glycerone  (intracellular)
   Genes: BCB4264_A1006 or BCB4264_A1008 or MetaCyc_GI1K_1001_MONOMER

3. ATP:D-fructose-6-phosphate 1-phosphotransferase, EC 2.7.1.11
   H(+) + D-fructofuranose 1,6-bisphosphate(4-) + ADP <=> ATP + beta-D-fructofuranose 6-phosphate(2-)  (intracellular)
   Genes: BCB4264_A4709 or BCB4264_A5105 or BCB4264_A5456 or MetaCyc_GI1K_4665_MONOMER

4. D-Fructose-1,6-bisphosphate 1-phosphohydrolase, EC 3.1.3.11
   H2O + D-fructofuranose 1,6-bisphosphate(4-) <=> beta-D-fructofuranose 6-phosphate(2-) + phosphate  (intracellular)
   Genes: BCB4264_A5105 or BCB4264_A5456 or BCB4264_A4709 or MetaCyc_GI1K_5060_MONOMER or MetaCyc_GI1K_5407_MONOMER

5. 3-Phosphoserine:2-oxoglutarate aminotransferase, EC 2.6.1.52
   2-oxoglutarate + O-phospho-L-serine <=> 3-phospho-hydroxypyruvate + L-glutamate  (intracellular)
   Genes: BCB4264_A3261 or MetaCyc_GI1K_3234_MONOMER

6. 3-Phospho-D-glycerate:NAD+ 2-oxidoreductase, EC 1.1.1.95
   H(+) + NADH(2-) + 3-phospho-hydroxypyruvate <=> 3-phospho-D-glycerate + NAD(+)  (intracellular)
   Genes: BCB4264_A3260 or MetaCyc_GI1K_3233_MONOMER

7. 2-Phospho-D-glycerate 2,3-phosphomutase, EC 5.4.2.1, 5.4.2.4
   3-phospho-D-glycerate <=> 2-phospho-D-glycerate  (intracellular)
   Genes: BCB4264_A1761 or BCB4264_A2034 or BCB4264_A2066 or BCB4264_A2442 or BCB4264_A3484 or BCB4264_A3845 or BCB4264_A5114 or BCB4264_A5250 or MetaCyc_GI1K_1745_MONOMER or MetaCyc_GI1K_2048_MONOMER or MetaCyc_GI1K_3455_MONOMER or MetaCyc_GI1K_3816_MONOMER or MetaCyc_GI1K_4001_MONOMER or MetaCyc_GI1K_4429_MONOMER or MetaCyc_GI1K_5069_MONOMER or MetaCyc_GI1K_2423_MONOMER or MetaCyc_GI1K_5203_MONOMER

8. 2-phospho-D-glycerate hydro-lyase (phosphoenolpyruvate-forming), EC 4.2.1.11
   H2O + phosphoenolpyruvate <=> 2-phospho-D-glycerate  (intracellular)
   Genes: BCB4264_A5249 or MetaCyc_GI1K_5202_MONOMER

9. ATP:(R)-glycerate 2-phosphotransferase, EC 2.7.1.165, 2.7.1.31
   H(+) + 2-phospho-D-glycerate + ADP <=> D-glycerate + ATP  (intracellular)
   Genes: MetaCyc_GI1K_187_MONOMER

10. (S)-malate:NAD+ oxidoreductase, EC 1.1.1.299, 1.1.1.37, 1.1.1.38
   H(+) + NADH(2-) + oxaloacetate <=> NAD(+) + (S)-malate  (intracellular)
   Genes: BCB4264_A4702 or MetaCyc_GI1K_4658_MONOMER

11. (S)-Malate:CoA ligase (ADP-forming), EC 6.2.1.9
   CoA + ATP + (S)-malate <=> (S)-malyl-CoA + ADP + phosphate  (intracellular)
   Genes: MetaCyc_GI1K_3903_MONOMER

12. (3S)-3-carboxy-3-hydroxypropanoyl-CoA glyoxylate-lyase (acetyl-CoA-forming), EC 4.1.3.24
   acetyl-CoA(4-) + glyoxylate <=> (S)-malyl-CoA  (intracellular)

13. Formate:NAD+ oxidoreductase, EC 1.2.1.2
   formate + NAD(+) <=> NADH(2-) + CO(2)  (intracellular)
   Genes: BCB4264_A0627 or BCB4264_A3681 or MetaCyc_GI1K_3652_MONOMER

14. pyruvate:ferredoxin 2-oxidoreductase (CoA-acetylating), EC 1.2.7.-, 1.2.7.1
   H(+) + CO(2) + reduced ferredoxin + acetyl-CoA(4-) <=> CoA + oxidized ferredoxin + pyruvate  (intracellular)
   Genes: BCB4264_A0512 or BCB4264_A2782 or BCB4264_A2783 or BCB4264_A2784 or BCB4264_A2785 or BCB4264_A4072 or BCB4264_A4073 or BCB4264_A4074 or BCB4264_A4075 or BCB4264_A4273 or MetaCyc_GI1K_3844_MONOMER

15. ATP:pyruvate,water phosphotransferase, EC 2.7.9.2
   H2O + pyruvate + ATP <=> 2 H(+) + AMP + phosphoenolpyruvate + phosphate  (intracellular)
   Genes: BCB4264_A3108 or BCB4264_A3335 or BCB4264_A4708 or MetaCyc_GI1K_3082_MONOMER

16. phosphate:oxaloacetate carboxy-lyase (adding phosphate;phosphoenolpyruvate-forming), EC 4.1.1.31
   H(+) + oxaloacetate + phosphate <=> CO(2) + H2O + phosphoenolpyruvate  (intracellular)
   Genes: BCB4264_A4879

17. formate:NADP+ oxidoreductase, EC 1.2.1.2, 1.2.1.43
   formate + NADP(+) <=> CO(2) + NADPH  (intracellular)
   Genes: BCB4264_A0627 or BCB4264_A3681

18. S-(hydroxymethyl)glutathione dehydrogenase, EC 1.-.-.-, 1.1.1.284
   H(+) + NADH(2-) + S-formylglutathionate(1-) <=> S-(hydroxymethyl)glutathione(1-) + NAD(+)  (intracellular)
   Genes: BCB4264_A3114

19. S-(hydroxymethyl)glutathione synthase, EC 4.4.1.22
   formaldehyde + glutathione <=> S-(hydroxymethyl)glutathione(1-)  (intracellular)

20. methanol:NAD+ oxidoreductase, EC 1.1.1.244
   H(+) + NADH(2-) + formaldehyde <=> methanol + NAD(+)  (intracellular)
   Genes: BCB4264_A0899 or BCB4264_A1209 or BCB4264_A3026

21. Methanol:oxygen oxidereductase, EC 1.1.3.13
   hydrogen peroxide + formaldehyde <=> methanol + dioxygen  (intracellular)
   Genes: BCB4264_A0899 or BCB4264_A1209 or BCB4264_A3026

22. methanol:ferricytochrome-c oxidoreductase, EC 1.1.2.7
   2 H(+) + 2 ferrocytochrome c + formaldehyde <=> methanol + 2 ferricytochrome c  (intracellular)
   Genes: BCB4264_A0899 or BCB4264_A1209 or BCB4264_A3026

23. acetyl-CoA:phosphate acetyltransferase, EC 2.3.1.8
   CoA + acetyl phosphate(2-) <=> acetyl-CoA(4-) + phosphate  (intracellular)
   Genes: BCB4264_A5510 or MetaCyc_GI1K_5461_MONOMER

24. Acetate:CoA ligase (AMP-forming), EC 6.2.1.1
   diphosphate(3-) + AMP + acetyl-CoA(4-) <=> CoA + acetate + ATP  (intracellular)
   Genes: BCB4264_A2517 or BCB4264_A4754 or BCB4264_A4775 or MetaCyc_GI1K_4710_MONOMER or MetaCyc_GI1K_4731_MONOMER

25. ATP:acetate phosphotransferase, EC 2.7.2.1, 2.7.2.15
   acetyl phosphate(2-) + ADP <=> acetate + ATP  (intracellular)
   Genes: BCB4264_A4746 or MetaCyc_GI1K_4702_MONOMER

26. O-phospho-L-serine phosphohydrolase, EC 3.1.3.2, 3.1.3.26, 3.1.3.3, 3.1.3.8
   H2O + O-phospho-L-serine <=> L-serine + phosphate  (intracellular)

27. 5,10-Methylenetetrahydrofolate:glycine hydroxymethyltransferase, EC 2.1.2.1
   (6R)-5,10-methylenetetrahydrofolate + H2O + glycine <=> L-serine + (6S)-5,6,7,8-tetrahydrofolate  (intracellular)
   Genes: BCB4264_A5438 or BCB4264_A4339 or MetaCyc_GI1K_5389_MONOMER

28. 5,10-methylenetetrahydromethanopterin:glycine hydroxymethyltransferase, EC 2.1.2.-, 2.1.2.1
   H2O + glycine + 5,10-methylenetetrahydromethanopterin(3-) <=> L-serine + 5,6,7,8-tetrahydromethanopterin(3-)  (intracellular)
   Genes: BCB4264_A5438

29. L-Serine:glyoxylate aminotransferase, EC 2.6.1.45
   L-serine + glyoxylate <=> glycine + 3-hydroxypyruvate  (intracellular)
   Genes: BCB4264_A5438

Genes: BCB4264_A5458, MetaCyc_GI1K_2958_MONOMER, MetaCyc_GI1K_5409_MONOMER, BCB4264_A5249, MetaCyc_GI1K_5202_MONOMER, BCB4264_A1761, BCB4264_A2034, BCB4264_A2066, BCB4264_A2442, BCB4264_A3484, BCB4264_A3845, BCB4264_A5114, BCB4264_A5250, MetaCyc_GI1K_1745_MONOMER, MetaCyc_GI1K_2048_MONOMER, MetaCyc_GI1K_3455_MONOMER, MetaCyc_GI1K_3816_MONOMER, MetaCyc_GI1K_4001_MONOMER, MetaCyc_GI1K_4429_MONOMER, MetaCyc_GI1K_5069_MONOMER, MetaCyc_GI1K_2423_MONOMER, MetaCyc_GI1K_5203_MONOMER, BCB4264_A4709, BCB4264_A5105, BCB4264_A5456, MetaCyc_GI1K_4665_MONOMER, MetaCyc_GI1K_5060_MONOMER, MetaCyc_GI1K_5407_MONOMER, BCB4264_A2517, BCB4264_A4754, BCB4264_A4775, MetaCyc_GI1K_4710_MONOMER, MetaCyc_GI1K_4731_MONOMER, BCB4264_A4702, MetaCyc_GI1K_4658_MONOMER, BCB4264_A3260, MetaCyc_GI1K_3233_MONOMER, BCB4264_A3261, MetaCyc_GI1K_3234_MONOMER, BCB4264_A5438, BCB4264_A4339, MetaCyc_GI1K_5389_MONOMER, BCB4264_A5510, MetaCyc_GI1K_5461_MONOMER, BCB4264_A4746, MetaCyc_GI1K_4702_MONOMER, BCB4264_A1006, BCB4264_A1008, MetaCyc_GI1K_1001_MONOMER, BCB4264_A3108, BCB4264_A3335, BCB4264_A4708, MetaCyc_GI1K_3082_MONOMER, BCB4264_A0627, BCB4264_A3681, MetaCyc_GI1K_3652_MONOMER, BCB4264_A3114, BCB4264_A0899, BCB4264_A1209, BCB4264_A3026, BCB4264_A0512, BCB4264_A2782, BCB4264_A2783, BCB4264_A2784, BCB4264_A2785, BCB4264_A4072, BCB4264_A4073, BCB4264_A4074, BCB4264_A4075, BCB4264_A4273, MetaCyc_GI1K_3844_MONOMER, BCB4264_A4879, MetaCyc_GI1K_187_MONOMER, MetaCyc_GI1K_3903_MONOMER

Subsystem: Methane metabolism